Cardiolipin Biosynthesis CL(18:2(9Z,12Z)/20:4(5Z,8Z,11Z,14Z)/20:2(11Z,14Z)/20:4(5Z,8Z,11Z,14Z)) (SMP0658233)

Organism: Rattus norvegicus
Category: Metabolite Pathway / Metabolic

Description
Cardiolipin (CL) is an important component of the inner mitochondrial membrane where it constitutes about 20% of the total lipid composition. It is essential for the optimal function of numerous enzymes that are involved in mitochondrial energy metabolism (Wikipedia). Cardiolipin biosynthesis occurs mainly in the mitochondria, but there also exists an alternative synthesis route for CDP-diacylglycerol that takes place in the endoplasmic reticulum. This second route may supplement this pathway. All membrane-localized enzymes are coloured dark green in the image. First, dihydroxyacetone phosphate (or glycerone phosphate) from glycolysis is used by the cytosolic enzyme glycerol-3-phosphate dehydrogenase [NAD(+)] to synthesize sn-glycerol 3-phosphate. Second, the mitochondrial outer membrane enzyme glycerol-3-phosphate acyltransferase esterifies an acyl-group to the sn-1 position of sn-glycerol 3-phosphate to form 1-acyl-sn-glycerol 3-phosphate (lysophosphatidic acid or LPA). Third, the enzyme 1-acyl-sn-glycerol-3-phosphate acyltransferase converts LPA into phosphatidic acid (PA or 1,2-diacyl-sn-glycerol 3-phosphate) by esterifying an acyl-group to the sn-2 position of the glycerol backbone. PA is then transferred to the inner mitochondrial membrane to continue cardiolipin synthesis. Fourth, magnesium-dependent phosphatidate cytidylyltransferase catalyzes the conversion of PA into CDP-diacylglycerol. Fifth, CDP-diacylglycerol--glycerol-3-phosphate 3-phosphatidyltransferase synthesizes phosphatidylglycerophosphate (PGP). Sixth, phosphatidylglycerophosphatase and protein-tyrosine phosphatase dephosphorylates PGP to form phosphatidylglycerol (PG). Last, cardiolipin synthase catalyzes the synthesis of cardiolipin by transferring a phosphatidyl group from a second CDP-diacylglycerol to PG. It requires a divalent metal cation cofactor.

References
PMID 15057822, PMID 22673903, PMID 15489334, PMID 15632090